Organism: Homo sapiens
Category: Metabolic

Reactions
1. NADH + Dihydroxyacetone phosphate + Hydrogen Ion => NAD + Glycerol 3-phosphate; catalysed by Glycerol-3-phosphate dehydrogenase [NAD(+)], cytoplasmic (GPD1)
2. gamma-Linolenoyl-CoA + Glycerol 3-phosphate => Coenzyme A + LPA(18:3(6Z,9Z,12Z)/0:0); catalysed by Glycerol-3-phosphate acyltransferase 1, mitochondrial (GPAM)
3. LPA(18:3(6Z,9Z,12Z)/0:0) + Meadoyl-CoA => Coenzyme A + PA(18:3(6Z,9Z,12Z)/20:3(5Z,8Z,11Z)); catalysed by 1-acyl-sn-glycerol-3-phosphate acyltransferase alpha (AGPAT1)
4. Water + PA(18:3(6Z,9Z,12Z)/20:3(5Z,8Z,11Z)) => DG(18:3(6Z,9Z,12Z)/20:3(5Z,8Z,11Z)/0:0) + Phosphate; catalysed by Phosphatidate phosphatase LPIN1 (LPIN1)
5. DG(18:3(6Z,9Z,12Z)/20:3(5Z,8Z,11Z)/0:0) + Docosahexaenoyl-CoA => Coenzyme A + TG(18:3(6Z,9Z,12Z)/20:3(5Z,8Z,11Z)/22:6(4Z,7Z,10Z,13Z,16Z,19Z)); catalysed by Diacylglycerol O-acyltransferase 1 (DGAT1)

Linked pathways
Glycolysis via Dihydroxyacetone phosphate

Proteins
Glycerol-3-phosphate acyltransferase 1, mitochondrial (GPAM, Q9HCL2); Glycerol-3-phosphate dehydrogenase [NAD(+)], cytoplasmic (GPD1, P21695); 1-acyl-sn-glycerol-3-phosphate acyltransferase alpha (AGPAT1, Q99943); Diacylglycerol O-acyltransferase 1 (DGAT1, O75907); Phosphatidate phosphatase LPIN1 (LPIN1, Q14693)

Metabolites
Coenzyme A; DG(18:3(6Z,9Z,12Z)/20:3(5Z,8Z,11Z)/0:0); Dihydroxyacetone phosphate; Docosahexaenoyl-CoA; Glycerol 3-phosphate; Hydrogen Ion; LPA(18:3(6Z,9Z,12Z)/0:0); Meadoyl-CoA; NAD; NADH; PA(18:3(6Z,9Z,12Z)/20:3(5Z,8Z,11Z)); Phosphate; TG(18:3(6Z,9Z,12Z)/20:3(5Z,8Z,11Z)/22:6(4Z,7Z,10Z,13Z,16Z,19Z)); Water; gamma-Linolenoyl-CoA

Summary
A triglyceride (TG, triacylglycerol, TAG, or triacylglyceride) is an ester derived from glycerol and three fatty acids. Triglycerides are the main constituents of body fat in humans and other animals, as well as vegetable fat. They are also present in the blood to enable the bidirectional transference of adipose fat and blood glucose from the liver, and are a major component of human skin oils. (Wikipedia) De novo biosynthesis of triglycerides is also known as the phosphatidic acid pathway, and it is mainly associated with the liver and adipose tissue. All membrane-localized enzymes are coloured dark green in the image. First, dihydroxyacetone phosphate (or glycerone phosphate) from glycolysis is used by the cytosolic enzyme glycerol-3-phosphate dehydrogenase [NAD(+)] to synthesize sn-glycerol 3-phosphate. Second, the mitochondrial outer membrane enzyme glycerol-3-phosphate acyltransferase esterifies an acyl-group to the sn-1 position of sn-glycerol 3-phosphate to form 1-acyl-sn-glycerol 3-phosphate (lysophosphatidic acid or LPA). The next three steps are localized to the endoplasmic reticulum membrane. The enzyme 1-acyl-sn-glycerol-3-phosphate acyltransferase converts LPA into phosphatidic acid (1,2-diacyl-sn-glycerol 3-phosphate) by esterifying an acyl-group to the sn-2 position of the glycerol backbone. Next, magnesium-dependent phosphatidate phosphatase catalyzes the conversion of phosphatidic acid into diacylglycerol. Last, the enzyme diacylglycerol O-acyltransferase synthesizes triacylglycerol from diacylglycerol and a fatty acyl-CoA.

References
PMID 18238778, PMID 21873652, PMID 16214399, PMID 8944226, PMID 24549054, PMID 7772607, PMID 14702039, PMID 17974005

Pathway: De Novo Triacylglycerol Biosynthesis TG(18:3(6Z,9Z,12Z)/20:3(5Z,8Z,11Z)/22:6(4Z,7Z,10Z,13Z,16Z,19Z)) (SMP0024566, PW025441)